One subsystem of model (mjenior/Klebsiella_2021), a genome-scale metabolic model of Klebsiella pneumoniae subsp. pneumoniae MGH 78578: 8 reactions and 12 genes.
The model file names no subsystems; reactions are grouped by the subsystem or pathway that their identifiers have in BiGG, VMH, KEGG or MetaCyc, so a group may be only a fragment of its pathway.

reaction | equation | compartment | EC | gene rule | PMID
Fumarase | Fumarate + H2O → L-Malate | cytosol | 4.2.1.2 | fumA or fumC | -
Malate dehydrogenase | L-Malate + NAD+ → H+ + NADH + Oxaloacetate | cytosol | 1.1.1.37, 1.1.1.299 | mdh | -
Citrate synthase | Acetyl-CoA + H2O + Oxaloacetate → Citrate + CoA + H+ | cytosol | 2.3.3.16, 2.3.3.1, 2.3.3.3 | gltA | -
Aconitase (half-reaction A, Citrate hydro-lyase) | Citrate → Cis-Aconitate + H2O | cytosol | 4.2.1.3 | acnB or acnA | -
Aconitase (half-reaction B, Isocitrate hydro-lyase) | Cis-Aconitate + H2O → Isocitrate | cytosol | 4.2.1.3 | acnB or acnA | -
Isocitrate dehydrogenase (NADP) | Isocitrate + NADP+ → 2-Oxoglutarate + CO2 + NADPH | cytosol | 1.1.1.42 | icdA | -
2-Oxogluterate dehydrogenase | 2-Oxoglutarate + CoA + NAD+ → CO2 + NADH + Succinyl-CoA | cytosol | 1.2.1.52, 2.3.1.61, 1.8.1.4, 1.2.4.2 | sucA and lpdA and sucB | -
Succinyl-CoA synthetase (ADP-forming) | ADP C10H12N5O10P2 + Phosphate + Succinyl-CoA → ATP C10H12N5O13P3 + CoA + Succinate | cytosol | 6.2.1.5 | sucC and sucD | -

Subsystem: Citric Acid Cycle